A KEGG organism pathway
Organism: Novosphingobium aeonii I1 (Prokaryotes > Bacteria > Alphaproteobacteria > Sphingomonadales)
Derived from the reference map by orthology, which does not show that the pathway is active here.
Only part of this genome's gene assignments is listed here.

[Reactions]
Sulfate => Adenylyl sulfate. ATP + Sulfate <=> Diphosphate + Adenylyl sulfate (R00529, EC 2.7.7.4). Catalysed by sulfate adenylyltransferase subunit 2: cysD (ACLIMP_09555).

The pathway described above: Sulfur cycle - Novosphingobium aeonii I1
KEGG pathway naeo01320
Class: Pathway map
